iCTH669 (maranasgroup/iCTH669): Amino sugar and nucleotide sugar metabolism
Organism: an organism or community that the file does not name
6 reactions and 7 genes.
The model file names no subsystems; reactions are grouped by the subsystem or pathway that their identifiers have in BiGG, VMH, KEGG or MetaCyc, so a group may be only a fragment of its pathway.

- UDPglucuronate_c <=> UDP-L-iduronate in the cytosol. UDP-glucuronate 5-epimerase (EC 5.1.3.12), encoded by GenBank_NAD__dependent_epimerase/dehydratase_Clo1313_1999 or GenBank_NAD__dependent_epimerase/dehydratase_Clo1313_0892. KEGG R01387.
- NeuNGc + CTP_c => CMP-NeuNGc + PPi_c in the cytosol. CTP:N-glycoloylneuraminate cytidylyltransferase (EC 2.7.7.43), encoded by GenBank_acylneuraminate_cytidylyltransferase_Clo1313_0228. KEGG R04215; MetaNetX MNXR15600.
- N Acetyl D glucosamine1 phosphate c + UTP_c + H plus c => PPi_c + UDP N acetylglucosamine c in the cytosol. UTP:N-acetyl-alpha-D-glucosamine-1-phosphate uridylyltransferase (EC 2.7.7.23), encoded by GenBank_UDP__N__acetylglucosamine_pyrophosphorylase_Clo1313_0217. Rhea 13509, 13510, 13511, 13512; KEGG R00416; MetaNetX MNXR5200.
- H plus c + NADH_c + UDP N acetylglucosamine enolpyruvate c => NAD_c + UDP MurNAc c in the cytosol. UDP-N-acetylmuramate:NAD+ oxidoreductase (EC 1.1.1.158), encoded by GenBank_UDP__N__acetylenolpyruvoylglucosamine_reductase_Clo1313_2119. KEGG R03191; MetaNetX MNXR56251.
- H2O_c + 2 NAD_c + UDP N acetyl D galactosamine c <=> 3 H plus c + 2 NADH_c + UDP N acetyl D galactosaminuronic acid c in the cytosol. UDP-N-acetyl-D-galactosamine dehydrogenase (EC 1.1.1.-), encoded by GenBank_nucleotide_sugar_dehydrogenase_Clo1313_3003. KEGG R06894; MetaNetX MNXR60312.
- CDP 4 dehydro 6 deoxy D glucose c + H plus c + NADPH_c => CDP 4 dehydro 3 6 dideoxy D glucose c + H2O_c + NADP_c in the cytosol. CDP 4 dehydro 6 deoxyglucose reductase (NADP) (EC 1.17.1.1), encoded by GenBank_DegT/DnrJ/EryC1/StrS_aminotransferase_Clo1313_0145. Rhea 19657, 19658, 19659, 19660; KEGG R03392; MetaNetX MNXR15327.